One subsystem of AGORA2 Bacillus cereus MSX A12, a genome-scale metabolic model of Bacillus cereus MSX A12, version 2.01: 17 reactions and 26 genes.

reaction | equation | compartment | EC | gene rule | PMID
4-amino-5-hydroxymethyl-2-methylpyrimidine synthetase | 5-amino-1-(5-phospho-D-ribosyl)imidazole + H2O => 4-Amino-5-hydroxymethyl-2-methylpyrimidine + glycolaldehyde + 0.5 O2 + phosphate | cytosol | - | II7_RS27610 | -
hydroxymethylpyrimidine kinase (ATP) | 4-Amino-5-hydroxymethyl-2-methylpyrimidine + ATP => 4-Amino-2-methyl-5-phosphomethylpyrimidine + ADP + H+ | cytosol | 2.7.1.49 | II7_RS17315 | -
phosphomethylpyrimidine kinase | 4-Amino-2-methyl-5-phosphomethylpyrimidine + ATP => 2-Methyl-4-amino-5-hydroxymethylpyrimidine diphosphate + ADP | cytosol | 2.7.4.7 | 1053221.3.3497_18.peg | -
thiamine-phosphate diphosphorylase | 2-Methyl-4-amino-5-hydroxymethylpyrimidine diphosphate + 4-Methyl-5-(2-phosphoethyl)-thiazole + H+ => Diphosphate + Thiamin monophosphate | cytosol | 2.5.1.3 | II7_RS23705 | -
thiamine-phosphate kinase | ATP + Thiamin monophosphate => ADP + Thiamine diphosphate | cytosol | 2.7.4.16 | - | -
Thiamin Pyrophosphatase | H2O + Thiamine diphosphate => H+ + phosphate + Thiamin monophosphate | cytosol | 3.6.1.-, 3.6.1.15 | WP_000815941.1 | -
Thiamine-phosphate diphosphorylase | 2-Methyl-4-amino-5-hydroxymethylpyrimidine diphosphate + 4-Methyl-5-[2-(phosphonooxy)ethyl]-1,3-thiazole-2-carboxylate + 2 H+ <=> CO2 + Diphosphate + Thiamin monophosphate | cytosol | - | 1053221.3.4736_5.peg | -
4-amino-2-methyl-5-phosphomethylpyrimidine synthetase | 5-amino-1-(5-phospho-D-ribosyl)imidazole + H2O + NAD+ => 4-Amino-2-methyl-5-phosphomethylpyrimidine + 2 Formate + 3 H+ + NADH | cytosol | - | - | -
4-amino-2-methyl-5-phosphomethylpyrimidine synthetase | 5-amino-1-(5-phospho-D-ribosyl)imidazole + S-Adenosyl-L-methionine => 4-Amino-2-methyl-5-phosphomethylpyrimidine + carbon monoxide + 5-Deoxyadenosine + Formate + 2 H+ + L-methionine | cytosol | - | 1053221.3.5506_16.peg | -
Glycine oxidase | Glycine + O2 => Hydrogen peroxide + Iminoglycine | cytosol | 1.4.3.19 | 1053221.3.3501.peg | -
Thiazole synthase | 1-deoxy-D-xylulose 5-phosphate + Iminoglycine + Thiocarboxy-[ThiS protein] <=> 2-[(2R,5Z)-2-Carboxy-4-methylthiazol-5(2H)-ylidene]ethyl phosphate + 2 H2O + H+ + [ThiS protein] | cytosol | - | 1053221.3.3499.peg | -
Glycine oxidase | Glycine + H2O + O2 => glyoxylate + Hydrogen peroxide + Ammonium | cytosol | 1.4.3.19, 1.4.3.3 | WP_000335190.1 or II7_RS17335 | -
tRNA uracil 4-sulfurtransferase | Adenylyl-[ThiS protein] + S-sulfanylcysteine-[IscS protein] + NADPH <=> AMP + HS-[IscS protein] + NADP+ + Thiocarboxy-[ThiS protein] | cytosol | - | 1053221.3.4160_15.peg | -
thiazole phosphate synthesis | ATP + L-cysteine + 1-deoxy-D-xylulose 5-phosphate + L-tyrosine => 4-Hydroxy-benzyl alcohol + 4-Methyl-5-(2-phosphoethyl)-thiazole + L-alanine + AMP + CO2 + H2O + H+ + Diphosphate | cytosol | - | (WP_000439906.1 or WP_001020770.1 or II7_RS19685 or II7_RS19515 or WP_000973746.1) and II7_RS17320 and unknown genes and II7_RS17325 and II7_RS17330 | -
Thiamin Pyrophosphokinase (Ec 2.7.6.2) | ATP + Thiamin => AMP + H+ + Thiamine diphosphate | cytosol | 2.7.6.2 | II7_RS02375 | -
thiaminase | H2O + Thiamin => 4-Amino-5-hydroxymethyl-2-methylpyrimidine + 4-Methyl-5-(2-hydroxyethyl)-thiazole + H+ | cytosol | 3.5.99.2 | II7_RS08765 or (II7_RS01050 or WP_001024206.1) | -
hydroxyethylthiazole kinase | 4-Methyl-5-(2-hydroxyethyl)-thiazole + ATP => 4-Methyl-5-(2-phosphoethyl)-thiazole + ADP + H+ | cytosol | 2.7.1.50 | II7_RS23710 or WP_001080178.1 | -

Subsystem: Thiamine metabolism